Biomass composition in Komagataella pastoris
Subsystem of Pichia pastoris genome-scale metabolic model (pkocabas80/iPichia2), a genome-scale metabolic model of Komagataella pastoris. It holds 16 reactions.

- 0.5066 phosphatidylcholine, yeast-specific + 0.0246 phosphatidate, yeast-specific + 0.0645 phosphatidylserine, yeast-specific + 0.0617 phosphatidyl-1d-myo-inositol, yeast-specific + 0.3287 phosphatidylethanolamine, yeast-specific + 0.0138 cardiolipin, yeast-specific -> phospholipid in the cytosol. Phospholipid composition (mmol/mmol), no gene assigned.
- 0.7272 l-glutamine + 0.7272 l-glutamate + 0.0749 l-methionine + 0.6103 l-serine + 0.8071 l-alanine + 0.4495 l-aspartate + 0.5811 glycine + 0.4495 l-asparagine + 0.4967 l-arginine + 0.097 l-tryptophan + 0.2932 l-phenylalanine + 0.6166 l-lysine + 0.2054 l-tyrosine + 0.6189 l-threonine + 0.032 l-cysteine + 0.6606 l-leucine + 0.1909 l-histidine + 0.5404 l-valine + 0.4063 l-proline + 0.4094 l-isoleucine -> protein in the cytosol. Aminoacid composition (mmol/g) - Glycerol, no gene assigned. Closed in the default model.
- 71.98 H2O + 71.98 ATP + 0.062 lipids + 0.37 protein + 0.369 carbohydrates + 0.066 rna + 0.0013 dna + cofactors and small molecules -> 71.98 h+ + 71.98 phosphate + 71.98 ADP + Biomass: total in the cytosol. Biomass composition (g/g), no gene assigned.
- 104.7 H2O + 104.7 ATP + 0.088 lipids + 0.349 protein + 0.359 carbohydrates + 0.05 rna + 0.001 dna + cofactors and small molecules -> 104.7 h+ + 104.7 phosphate + 104.7 ADP + Biomass: total in the cytosol. Biomass composition 80:20 (g/g), no gene assigned. Closed in the default model.
- 125.65 H2O + 94.71 ATP + 0.065 lipids + 0.378 protein + 0.304 carbohydrates + 0.053 rna + 0.0015 dna + cofactors and small molecules -> 94.71 h+ + 94.71 phosphate + 94.71 ADP + Biomass: total in the cytosol. Biomass composition 60:40 (g/g), no gene assigned. Closed in the default model.
- 21.067 H2O + 125.65 ATP + 0.073 lipids + 0.427 protein + 0.291 carbohydrates + 0.045 rna + 0.0029 dna + cofactors and small molecules -> 125.65 h+ + 125.65 phosphate + 125.65 ADP + Biomass: total in the cytosol. Biomass composition 40:60 (g/g), no gene assigned. Closed in the default model.
- 69.79 H2O + 69.79 ATP + 0.016 lipids + 0.385 protein + 0.388 carbohydrates + 0.069 rna + 0.0013 dna + cofactors and small molecules -> 69.79 h+ + 69.79 phosphate + 69.79 ADP + Biomass: total in the cytosol. Biomass composition 80:20 (g/g), no gene assigned. Closed in the default model.
- 90.8 H2O + 90.8 ATP + 0.019 lipids + 0.421 protein + 0.371 carbohydrates + 0.063 rna + 0.0017 dna + cofactors and small molecules -> 90.8 h+ + 90.8 phosphate + 90.8 ADP + Biomass: total in the cytosol. Biomass composition 60:40 (g/g), no gene assigned. Closed in the default model.
- 89.69 H2O + 89.69 ATP + 0.057 lipids + 0.368 protein + 0.33 carbohydrates + 0.065 rna + 0.0019 dna + cofactors and small molecules -> 89.69 h+ + 89.69 phosphate + 89.69 ADP + Biomass: total in the cytosol. Biomass composition 40:60 (g/g), no gene assigned. Closed in the default model.
- 70.66 H2O + 70.66 ATP + 0.0248 lipids + 0.4097 protein + 0.3589 carbohydrates + 0.0737 rna + 0.0019 dna + cofactors and small molecules -> 70.66 h+ + 70.66 phosphate + 70.66 ADP + Biomass: total in the cytosol. Biomass composition (g/g)- Glycerol, no gene assigned. Closed in the default model.
- 166.771 H2O + 166.771 ATP + 0.0197 lipids + 0.5023 protein + 0.2724 carbohydrates + 0.0649 rna + 0.0018 dna + cofactors and small molecules -> 166.771 h+ + 166.771 phosphate + 166.771 ADP + Biomass: total in the cytosol. Biomass composition (g/g)- Methanol, no gene assigned. Closed in the default model.
- 0.0156 episterol + 0.9261 ergosterol + 0.0156 fecosterol + 0.0048 lanosterol + 0.0377 zymosterol -> sterols in the cytosol. Sterol composition (mmol/mmol)- Glycerol, no gene assigned. Closed in the default model.
- 0.2312 phosphatidylcholine, yeast-specific + 0.0156 phosphatidate, yeast-specific + 1.0022 average fatty acid + 0.0619 phosphatidylserine, yeast-specific + 0.0564 phosphatidyl-1d-myo-inositol, yeast-specific + 0.1679 phosphatidylethanolamine, yeast-specific + 0.0199 cardiolipin, yeast-specific + 0.4771 sterols + 0.0874 average glyceride + 0.0349 sphingolipids -> lipids in the cytosol. Lipid composition (mmol/g)- Glycerol, no gene assigned. Closed in the default model.
- 0.1909 phosphatidylcholine, yeast-specific + 0.0043 phosphatidate, yeast-specific + 1.6317 average fatty acid + 0.0556 phosphatidylserine, yeast-specific + 0.0507 phosphatidyl-1d-myo-inositol, yeast-specific + 0.1329 phosphatidylethanolamine, yeast-specific + 0.0183 cardiolipin, yeast-specific + 0.4026 sterols + 4e-06 average glyceride + 0.0349 sphingolipids -> lipids in the cytosol. Lipid composition (mmol/g)- Methanol, no gene assigned. Closed in the default model.
- 0.6083 l-glutamine + 0.6083 l-glutamate + 0.0892 l-methionine + 0.5668 l-serine + 0.7674 l-alanine + 0.5356 l-aspartate + 0.6344 glycine + 0.5356 l-asparagine + 0.5053 l-arginine + 0.081 l-tryptophan + 0.3099 l-phenylalanine + 0.6194 l-lysine + 0.2376 l-tyrosine + 0.5692 l-threonine + 0.0357 l-cysteine + 0.6906 l-leucine + 0.2242 l-histidine + 0.5356 l-valine + 0.4001 l-proline + 0.4333 l-isoleucine -> protein in the cytosol. Aminoacid composition (mmol/g) - Methanol, no gene assigned. Closed in the default model.
- 0.0306 episterol + 0.8931 ergosterol + 0.0183 fecosterol + 0.0201 lanosterol + 0.0376 zymosterol -> sterols in the cytosol. Sterol composition (mmol/mmol)- Methanol, no gene assigned. Closed in the default model.